Novobiocin biosynthesis - Formosa sp. Hel3_A1_48
KEGG pathway foh00401
Organism: Formosa sp. Hel3_A1_48 (Prokaryotes > Bacteria > Bacteroidota > Formosa)
The steps and any description are KEGG's general ones. This genome's genes are matched to them by orthology.
Class: Metabolism > Biosynthesis of other secondary metabolites

## Reactions
- L-Tyrosine <=> 3-(4-Hydroxyphenyl)pyruvate. L-Tyrosine + 2-Oxoglutarate <=> 3-(4-Hydroxyphenyl)pyruvate + L-Glutamate (R00734, EC 2.6.1.1, 2.6.1.9). Catalysed by aspartate aminotransferase: FORMA_06500, FORMA_06970; histidinol-phosphate aminotransferase: FORMA_18830.
- Prephenate => 3-(4-Hydroxyphenyl)pyruvate. Prephenate + NAD+ <=> 3-(4-Hydroxyphenyl)pyruvate + CO2 + NADH + H+ (R01728, EC 1.3.1.12). Catalysed by prephenate dehydrogenase: FORMA_09370.
